Path2Models BMID000000142361: Galactose metabolism
Organism: Helicobacter pylori 2017
5 reactions and 4 genes.
The model assigns no subsystems; reactions are grouped by the KEGG pathway of their KEGG reaction, so a group may be only a fragment of its pathway. Arrows are two-way because the pipeline did not curate directions.

- alpha-D-glucose 6-phosphate(2-) ⇌ alpha-D-glucose 1-phosphate(2-) in the intracellular. alpha-D-Glucose 1-phosphate 1,6-phosphomutase (EC 5.4.2.10, 5.4.2.2, 5.4.2.5, 5.4.2.6, 5.4.2.8), encoded by hp2017_1233.
- H(+) + diphosphate(3-) + UDP-D-glucose(2-) ⇌ H(+) + UTP (3-) + alpha-D-glucose 1-phosphate(2-) in the intracellular. UTP:alpha-D-glucose-1-phosphate uridylyltransferase (EC 2.7.7.9), encoded by hp2017_0636.
- H(+) + alpha-D-glucose 6-phosphate(2-) + ADP ⇌ ATP + alpha-D-glucose in the intracellular. ATP:alpha-D-glucose 6-phosphotransferase (EC 2.7.1.1, 2.7.1.2), encoded by hp2017_1054.
- H2O + alpha-D-glucose 6-phosphate(2-) ⇌ phosphate + alpha-D-glucose in the intracellular. alpha-D-Glucose 6-phosphate phosphohydrolase (EC 3.1.3.9), encoded by hp2017_1054.
- UDP-D-glucose(2-) ⇌ UDP-alpha-D-galactose in the intracellular. UDP-glucose 4-epimerase (EC 5.1.3.2), encoded by hp2017_1046.